Penicillium chrysogenum genome-scale model (SysBioChalmers/RAVEN): Biotin metabolism
Organism: Penicillium chrysogenum
10 reactions and 6 genes.

1. 6-carboxyhyxanoate:CoA ligase (AMP-forming) (r0492), EC 6.2.1.14
   ATP + CoA + pimelate → AMP + diphosphate + pimeloyl-CoA  (cytosol)
   KEGG R03209
   Note: cannot find evidence. It could be that PC cannot synthesize biotin. Included for connectivity

2. 6-carboxyhexanoyl-CoA:L-alanine C-carboxyhexanoyltransferase (decarboxylating) (r0487), EC 2.3.1.47
   L-alanine + pimeloyl-CoA → 8-amino-7-oxononanoate + CO2 + CoA  (cytosol)
   Genes: Pc20g13410 or Pc13g12580
   KEGG R03210

3. S-adenosyl-L-methionine:8-amino-7-oxononanoate aminotransferase (r0488), EC 2.6.1.62
   8-amino-7-oxononanoate + S-adenosyl-L-methionine → 7,8-diaminononanoate + S-adenosyl-4-methylthio-2-oxobutanoate  (cytosol)
   Genes: Pc21g23440 or Pc22g12630
   KEGG R03231

4. 7,8-diaminononanoate:carbon-dioxide cyclo-ligase (r0490), EC 6.3.3.3
   7,8-diaminononanoate + ATP + CO2 → ADP + dethiobiotin + phosphate  (cytosol)
   KEGG R03182
   Note: cannot find evidence. It could be that PC cannot synthesize biotin. Included for connectivity

5. biotin synthase (r0486), EC 2.8.1.6
   biotin ⇌ dethiobiotin + sulfur  (cytosol)
   Genes: Pc20g13470
   Note: incomplete reaction. See R01078. Keeps correct version for now but it is not working

6. biotin synthase (r0491), EC 2.8.1.6
   dethiobiotin + 2 S-adenosyl-L-methionine + sulfur → biotin + 2 deoxyadenosine + 2 L-methionine  (cytosol)
   Genes: Pc21g23070
   Note: probably incorrect/incomplete reaction. See R01078. Gene is for biotin synthase

7. ATP:biotin adenylyltransferase (r0493), EC 6.3.4.9, 6.3.4.10, 6.3.4.11, 6.3.4.15
   ATP + biotin → biotinyl-5'-AMP + diphosphate  (cytosol)
   Evidence: PMID 18820685
   KEGG R01074
   Note: cannot find evidence. It could be that PC cannot synthesize biotin. Included for connectivity

8. biotinyl-5'-AMP:apo-[carboxylase] ligase (AMP-forming) (r0494), EC 6.3.4.9, 6.3.4.10, 6.3.4.11, 6.3.4.15
   apo-[carboxylase] + biotinyl-5'-AMP → AMP + holo-[carboxylase]  (cytosol)
   Evidence: PMID 18820685
   KEGG R05145
   Note: cannot find evidence. It could be that PC cannot synthesize biotin. Included for connectivity

9. spontaneous conversion (r0495)
   H2O + holo-[carboxylase] → apo-[carboxylase] + biotin  (cytosol)
   Note: not a real reaction, included for balancing purposes. Requires apo-carboxylase as an external metabolite. Should maybe be removed

10. spontaneous conversion (r0489)
   S-adenosyl-4-methylthio-2-oxobutanoate → 2-oxy-but-3-enoate + 5'-S-methyl-5'-thioadenosine  (cytosol)
   Evidence: PMID 1092681

Genes: Pc20g13470, Pc20g13410, Pc13g12580, Pc21g23440, Pc22g12630, Pc21g23070